One subsystem of Path2Models BMID000000142217, a genome-scale metabolic model of Bifidobacterium animalis subsp. animalis (strain ATCC 25527 / DSM 20104 / JCM 1190 / R101-8): 2 reactions and 3 genes.
The model assigns no subsystems; reactions are grouped by the KEGG pathway of their KEGG reaction, so a group may be only a fragment of its pathway. Arrows are two-way because the pipeline did not curate directions.

- 2-oxoglutarate + L-tyrosine zwitterion <=> 3-(4-hydroxyphenyl)pyruvate + L-glutamate in the intracellular. L-tyrosine:2-oxoglutarate aminotransferase (EC 2.6.1.1, 2.6.1.5, 2.6.1.57, 2.6.1.9), encoded by BANAN_01325 or BANAN_05980.
- prephenate + NAD(+) <=> NADH(2-) + CO(2) + 3-(4-hydroxyphenyl)pyruvate in the intracellular. Prephenate:NAD+ oxidoreductase(decarboxylating) (EC 1.3.1.12, 1.3.1.43, 1.3.1.52), encoded by BANAN_05665.

Subsystem: Novobiocin biosynthesis